# Metabolic pathways - Pseudomonas bambusae (part 3 of 5)
KEGG pathway pbab01100
Organism: Pseudomonas bambusae (Prokaryotes > Bacteria > other Gammaproteobacteria > Pseudomonas)
Projected from a reference pathway through KEGG orthologs, so not all of it need apply to this organism.
Only part of this genome's gene assignments is listed here.

Thiamine biosynthesis, prokaryotes, AIR (+ DXP/glycine) => TMP/TPP (module M00895, partly present)
(8) 4-Amino-5-hydroxymethyl-2-methylpyrimidine diphosphate + 2-(2-Carboxy-4-methylthiazol-5-yl)ethyl phosphate <=> Thiamin monophosphate. 4-Amino-5-hydroxymethyl-2-methylpyrimidine diphosphate + 2-(2-Carboxy-4-methylthiazol-5-yl)ethyl phosphate <=> Thiamin monophosphate + Diphosphate + CO2 (R10712, EC 2.5.1.3). Catalysed by thiamine-phosphate pyrophosphorylase: thiE (AAEO81_03980).
(9) Thiamin monophosphate <=> Thiamin diphosphate. ATP + Thiamin monophosphate <=> ADP + Thiamin diphosphate (R00617, EC 2.7.4.16). Catalysed by thiamine-monophosphate kinase: thiL (AAEO81_03650).

Ornithine biosynthesis, glutamate => ornithine (module M00028, partly present)
(1) L-Glutamate <=> N-Acetyl-L-glutamate. Acetyl-CoA + L-Glutamate <=> CoA + N-Acetyl-L-glutamate (R00259, EC 2.3.1.1). Catalysed by amino-acid N-acetyltransferase: argA (AAEO81_29590).
(2) N-Acetyl-L-glutamate <=> N-Acetyl-L-glutamate 5-phosphate. ATP + N-Acetyl-L-glutamate <=> ADP + N-Acetyl-L-glutamate 5-phosphate (R02649, EC 2.7.2.8). Catalysed by acetylglutamate kinase: argB (AAEO81_00140).
(3) N-Acetyl-L-glutamate 5-phosphate <=> N-Acetyl-L-glutamate 5-semialdehyde. N-Acetyl-L-glutamate 5-semialdehyde + Orthophosphate + NADP+ <=> N-Acetyl-L-glutamate 5-phosphate + NADPH + H+ (R03443, EC 1.2.1.38). Catalysed by N-acetyl-gamma-glutamyl-phosphate reductase: argC (AAEO81_03245), argC (AAEO81_20790).
(4) N-Acetyl-L-glutamate 5-semialdehyde <=> N-Acetylornithine. Reaction R02283.
(5) N-Acetylornithine <=> L-Ornithine. N-Acetylornithine + H2O <=> Acetate + L-Ornithine (R00669, EC 3.5.1.16). Catalysed by acetylornithine deacetylase: argE (AAEO81_20740), argE (AAEO81_29595).

Deoxyribonucleotide biosynthesis, ADP/GDP/CDP/UDP => dATP/dGTP/dCTP/dUTP (module M00053, partly present)
(1) ADP <=> dADP. Reaction R02017.
(2) dADP <=> dATP. ATP + dADP <=> ADP + dATP (R01137, EC 2.7.4.6). Catalysed by nucleoside-diphosphate kinase: ndk.
(3) New starting compound: GDP <=> dGDP. Reaction R02019.
(4) dGDP <=> dGTP. ATP + dGDP <=> ADP + dGTP (R01857, EC 2.7.4.6). Catalysed by nucleoside-diphosphate kinase: ndk.
(5) New starting compound: CDP <=> dCDP. Reaction R02024.
(6) dCDP <=> dCTP. ATP + dCDP <=> ADP + dCTP (R02326, EC 2.7.4.6). Catalysed by nucleoside-diphosphate kinase: ndk.
(7) New starting compound: UDP <=> dUDP. Reaction R02018.
(8) dUDP <=> dUTP. Reaction R02331 (ndk), as in step 2 of module M00938.

Tyrosine degradation, tyrosine => homogentisate (module M00044, partly present)
(1) L-Tyrosine <=> 3-(4-Hydroxyphenyl)pyruvate. L-Tyrosine + 2-Oxoglutarate <=> 3-(4-Hydroxyphenyl)pyruvate + L-Glutamate (R00734, EC 2.6.1.57, 2.6.1.9). Catalysed by histidinol-phosphate aminotransferase: hisC; aromatic-amino-acid transaminase: AAEO81_20370.
(2) 3-(4-Hydroxyphenyl)pyruvate <=> Homogentisate. Reaction R02521.
(3) Homogentisate <=> 4-Maleylacetoacetate. Homogentisate + Oxygen <=> 4-Maleylacetoacetate (R02519, EC 1.13.11.5). Catalysed by homogentisate 1,2-dioxygenase: hmgA (AAEO81_12250).
(4) 4-Maleylacetoacetate <=> 4-Fumarylacetoacetate (R03181, EC 5.2.1.2). Catalysed by maleylacetoacetate isomerase: maiA (AAEO81_11755), maiA (AAEO81_12235).
(5) 4-Fumarylacetoacetate <=> Acetoacetate + Fumarate. Acetoacetate + Fumarate <=> 4-Fumarylacetoacetate + H2O (R01364, EC 3.7.1.2). Catalysed by fumarylacetoacetase: fahA (AAEO81_12255).

NAD biosynthesis, aspartate => quinolinate => NAD (module M00115, partly present)
(1) L-Aspartate <=> Iminoaspartate. Reaction R00481 or R07410 or R07407.
(2) Iminoaspartate <=> Quinolinate. Quinolinate + 2 H2O + Orthophosphate <=> Iminoaspartate + Glycerone phosphate (R04292, EC 2.5.1.72). Catalysed by quinolinate synthase: nadA (AAEO81_08335).
(3) Quinolinate <=> Nicotinate D-ribonucleotide. Nicotinate D-ribonucleotide + Diphosphate + CO2 <=> Quinolinate + 5-Phospho-alpha-D-ribose 1-diphosphate (R03348, EC 2.4.2.19). Catalysed by nicotinate-nucleotide pyrophosphorylase (carboxylating): nadC (AAEO81_18500), nadC (AAEO81_26785).
(4) Nicotinate D-ribonucleotide <=> Deamino-NAD+. ATP + Nicotinate D-ribonucleotide <=> Diphosphate + Deamino-NAD+ (R03005, EC 2.7.7.18). Catalysed by nicotinate-nucleotide adenylyltransferase: nadD (AAEO81_03850).
(5) Deamino-NAD+ <=> NAD+. ATP + Deamino-NAD+ + Ammonia <=> AMP + Diphosphate + NAD+ (R00189, EC 6.3.1.5). Catalysed by NAD+ synthase: nadE (AAEO81_27760).

Threonine biosynthesis, aspartate => homoserine => threonine (module M00018, partly present)
(1) L-Aspartate <=> 4-Phospho-L-aspartate. Reaction R00480.
(2) 4-Phospho-L-aspartate <=> L-Aspartate 4-semialdehyde. Reaction R02291 (asd), as in step 2 of module M00016.
(3) L-Aspartate 4-semialdehyde <=> L-Homoserine. L-Homoserine + NAD+ <=> L-Aspartate 4-semialdehyde + NADH + H+ (R01773, EC 1.1.1.3). Catalysed by homoserine dehydrogenase: AAEO81_25035. Alternatively: L-Homoserine + NADP+ <=> L-Aspartate 4-semialdehyde + NADPH + H+ (R01775, EC 1.1.1.3). Catalysed by homoserine dehydrogenase: AAEO81_25035.
(4) L-Homoserine <=> O-Phospho-L-homoserine. Reaction R01771.
(5) O-Phospho-L-homoserine <=> L-Threonine. O-Phospho-L-homoserine + H2O <=> L-Threonine + Orthophosphate (R01466, EC 4.2.3.1). Catalysed by threonine synthase: thrC (AAEO81_25030).

Purine degradation, xanthine => urea (module M00546, partly present)
(1) Xanthine <=> Urate. Reaction R02103 or R02107.
(2) Urate <=> 5-Hydroxyisourate. Reaction R02106 or R09514.
(3) 5-Hydroxyisourate <=> 5-Hydroxy-2-oxo-4-ureido-2,5-dihydro-1H-imidazole-5-carboxylate. 5-Hydroxyisourate + H2O <=> 5-Hydroxy-2-oxo-4-ureido-2,5-dihydro-1H-imidazole-5-carboxylate (R06601, EC 3.5.2.17). Catalysed by 5-hydroxyisourate hydrolase: uraH (AAEO81_21345).
(4) 5-Hydroxy-2-oxo-4-ureido-2,5-dihydro-1H-imidazole-5-carboxylate <=> (S)-Allantoin. 5-Hydroxy-2-oxo-4-ureido-2,5-dihydro-1H-imidazole-5-carboxylate <=> (S)-Allantoin + CO2 (R06604, EC 4.1.1.97). Catalysed by 2-oxo-4-hydroxy-4-carboxy-5-ureidoimidazoline decarboxylase: uraD (AAEO81_21355).
(5) (S)-Allantoin <=> Allantoate. (S)-Allantoin + H2O <=> Allantoate (R02425, EC 3.5.2.5). Catalysed by allantoinase: puuE (AAEO81_21350).
(6) Allantoate <=> Urea. Allantoate + H2O <=> (S)-Ureidoglycolate + Urea (R02422, EC 3.5.3.4). Catalysed by allantoicase: alc (AAEO81_21360).

Proline metabolism (module M00972, partly present)
(1) L-Ornithine <=> L-Glutamate 5-semialdehyde. L-Ornithine + 2-Oxoglutarate <=> L-Glutamate 5-semialdehyde + L-Glutamate (R00667, EC 2.6.1.13). Catalysed by ornithine--oxo-acid transaminase: rocD (AAEO81_12665).
(2) L-Glutamate 5-semialdehyde <=> (S)-1-Pyrroline-5-carboxylate. L-Glutamate 5-semialdehyde <=> (S)-1-Pyrroline-5-carboxylate + H2O (R03314). Non-enzymatic.
(3) (S)-1-Pyrroline-5-carboxylate <=> L-Proline. L-Proline + NAD+ <=> (S)-1-Pyrroline-5-carboxylate + NADH + H+ (R01248, EC 1.5.1.2). Catalysed by pyrroline-5-carboxylate reductase: proC (AAEO81_02205). Alternatively: L-Proline + NADP+ <=> (S)-1-Pyrroline-5-carboxylate + NADPH + H+ (R01251, EC 1.5.1.2). Catalysed by pyrroline-5-carboxylate reductase: proC.
(4) L-Proline <=> (S)-1-Pyrroline-5-carboxylate. Reaction R01253 (putA), as in step 1 of module M00970.

C10-C20 isoprenoid biosynthesis, bacteria (module M00364, partly present)
(1) Dimethylallyl diphosphate + Isopentenyl diphosphate <=> Geranyl diphosphate. Dimethylallyl diphosphate + Isopentenyl diphosphate <=> Diphosphate + Geranyl diphosphate (R01658, EC 2.5.1.1). Catalysed by geranylgeranyl diphosphate synthase, type II: ispA (AAEO81_03685).
(2) Geranyl diphosphate + Isopentenyl diphosphate <=> trans,trans-Farnesyl diphosphate. Geranyl diphosphate + Isopentenyl diphosphate <=> Diphosphate + trans,trans-Farnesyl diphosphate (R02003, EC 2.5.1.10). Catalysed by geranylgeranyl diphosphate synthase, type II: ispA.
(3) trans,trans-Farnesyl diphosphate + Isopentenyl diphosphate <=> Geranylgeranyl diphosphate. trans,trans-Farnesyl diphosphate + Isopentenyl diphosphate <=> Diphosphate + Geranylgeranyl diphosphate (R02061, EC 2.5.1.29). Catalysed by geranylgeranyl diphosphate synthase, type II: ispA.

Methionine degradation (module M00035, partly present)
(1) L-Methionine <=> S-Adenosyl-L-methionine. Orthophosphate + Diphosphate + S-Adenosyl-L-methionine <=> ATP + L-Methionine + H2O (R00177, EC 2.5.1.6). Catalysed by S-adenosylmethionine synthetase: metK (AAEO81_02495).
(2) S-Adenosyl-L-methionine <=> S-Adenosyl-L-homocysteine. S-Adenosyl-L-methionine + DNA cytosine <=> S-Adenosyl-L-homocysteine + 5-Methylcytosine in DNA (R04858, EC 2.1.1.37). Catalysed by DNA (cytosine-5)-methyltransferase 1: dcm (AAEO81_08925).
(3) S-Adenosyl-L-homocysteine <=> L-Homocysteine. S-Adenosyl-L-homocysteine + H2O <=> Adenosine + L-Homocysteine (R00192, EC 3.13.2.1). Catalysed by adenosylhomocysteinase: ahcY (AAEO81_02415).
(4) L-Serine + L-Homocysteine <=> L-Cystathionine. Reaction R01290.

Pyrimidine ribonucleotide biosynthesis, UMP => UDP/UTP,CDP/CTP (module M00052, partly present)
(1) UMP <=> UDP. ATP + UMP <=> ADP + UDP (R00158, EC 2.7.4.22). Catalysed by uridylate kinase: pyrH (AAEO81_24715).
(2) UDP <=> UTP. ATP + UDP <=> ADP + UTP (R00156, EC 2.7.4.6). Catalysed by nucleoside-diphosphate kinase: ndk.
(3) UTP <=> CTP. Reaction R00571 or R00573.
(4) CTP <=> CDP. ATP + CDP <=> ADP + CTP (R00570, EC 2.7.4.6). Catalysed by nucleoside-diphosphate kinase: ndk.

ADP-LDmanHep biosynthesis, sedoheptulose-7P => ADP-LDmanHep (module M00064, partly present)
(1) Sedoheptulose 7-phosphate <=> D-glycero-beta-D-manno-Heptose 7-phosphate. Reaction R05645.
(2) D-glycero-beta-D-manno-Heptose 7-phosphate <=> D-glycero-beta-D-manno-Heptose 1,7-bisphosphate. ATP + D-glycero-beta-D-manno-Heptose 7-phosphate <=> ADP + D-glycero-beta-D-manno-Heptose 1,7-bisphosphate (R05646, EC 2.7.1.167). Catalysed by D-beta-D-heptose 7-phosphate kinase / D-beta-D-heptose 1-phosphate adenosyltransferase: hldE (AAEO81_28090).
(3) D-glycero-beta-D-manno-Heptose 1,7-bisphosphate <=> D-glycero-beta-D-manno-Heptose 1-phosphate. D-glycero-beta-D-manno-Heptose 1,7-bisphosphate + H2O <=> D-glycero-beta-D-manno-Heptose 1-phosphate + Orthophosphate (R05647, EC 3.1.3.82). Catalysed by D-glycero-D-manno-heptose 1,7-bisphosphate phosphatase: gmhB (AAEO81_00930).
(4) D-glycero-beta-D-manno-Heptose 1-phosphate <=> ADP-D-glycero-beta-D-manno-heptose. ATP + D-glycero-beta-D-manno-Heptose 1-phosphate <=> Diphosphate + ADP-D-glycero-beta-D-manno-heptose (R05644, EC 2.7.7.70). Catalysed by D-beta-D-heptose 7-phosphate kinase / D-beta-D-heptose 1-phosphate adenosyltransferase: hldE.
(5) ADP-D-glycero-beta-D-manno-heptose <=> ADP-L-glycero-beta-D-manno-heptose. Reaction R05176.

Histidine degradation, histidine => N-formiminoglutamate => glutamate (module M00045, partly present)
(1) L-Histidine <=> Urocanate. Reaction R01168.
(2) Urocanate <=> 4-Imidazolone-5-propanoate. 4-Imidazolone-5-propanoate <=> Urocanate + H2O (R02914, EC 4.2.1.49). Catalysed by urocanate hydratase: hutU (AAEO81_28870).
(3) 4-Imidazolone-5-propanoate <=> N-Formimino-L-glutamate. 4-Imidazolone-5-propanoate + H2O <=> N-Formimino-L-glutamate (R02288, EC 3.5.2.7). Catalysed by imidazolonepropionase: hutI (AAEO81_28910).
(4) N-Formimino-L-glutamate <=> N-Formyl-L-glutamate. Reaction R02286.
(5) N-Formyl-L-glutamate <=> L-Glutamate. N-Formyl-L-glutamate + H2O <=> Formate + L-Glutamate (R00525, EC 3.5.1.68). Catalysed by N-formylglutamate deformylase: hutG (AAEO81_28915).

Isoleucine biosynthesis, pyruvate => 2-oxobutanoate (module M00535, partly present)
(1) Pyruvate <=> (R)-2-Methylmalate. Reaction R07399.
(2) (R)-2-Methylmalate <=> 2-Methylmaleate. (R)-2-Methylmalate <=> 2-Methylmaleate + H2O (R03896, EC 4.2.1.35). Catalysed by 3-isopropylmalate/(R)-2-methylmalate dehydratase large subunit: leuC; 3-isopropylmalate/(R)-2-methylmalate dehydratase small subunit: leuD.
(3) 2-Methylmaleate <=> D-erythro-3-Methylmalate. 2-Methylmaleate + H2O <=> D-erythro-3-Methylmalate (R03898, EC 4.2.1.35). Catalysed by 3-isopropylmalate/(R)-2-methylmalate dehydratase large subunit: leuC; 3-isopropylmalate/(R)-2-methylmalate dehydratase small subunit: leuD.
(4) D-erythro-3-Methylmalate <=> 2-Oxobutanoate. 2-Oxobutanoate + CO2 + NADH + H+ <=> D-erythro-3-Methylmalate + NAD+ (R00994, EC 1.1.1.85). Catalysed by 3-isopropylmalate dehydrogenase: leuB.

Glycine cleavage system (module M00621, partly present)
(1) Glycine + Lipoylprotein <=> [Protein]-S8-aminomethyldihydrolipoyllysine + CO2. Reaction R03425.
(2) [Protein]-S8-aminomethyldihydrolipoyllysine + Tetrahydrofolate <=> Dihydrolipoylprotein + 5,10-Methylenetetrahydrofolate + Ammonia (R04125, EC 2.1.2.10). Catalysed by glycine cleavage system T protein (aminomethyltransferase): gcvT (AAEO81_05820), gcvT (AAEO81_29655).
(3) Dihydrolipoylprotein <=> Lipoylprotein. Dihydrolipoylprotein + NAD+ <=> Lipoylprotein + NADH + H+ (R03815, EC 1.8.1.4). Catalysed by dihydrolipoyl dehydrogenase: lpdA.
(4) From the substrate of step 2: Glycine + Tetrahydrofolate <=> Ammonia + 5,10-Methylenetetrahydrofolate. Glycine + Tetrahydrofolate + NAD+ <=> 5,10-Methylenetetrahydrofolate + Ammonia + CO2 + NADH + H+ (R01221, EC 1.4.1.27). Catalysed by dihydrolipoyl dehydrogenase: lpdA; glycine cleavage system T protein (aminomethyltransferase): gcvT; glycine cleavage system H protein: gcvH (AAEO81_05835), gcvH (AAEO81_10350), gcvH (AAEO81_12480), gcvH (AAEO81_29650).

Ornithine-ammonia cycle (module M00978, partly present)
(1) Ammonia <=> L-Glutamine. ATP + L-Glutamate + Ammonia <=> ADP + Orthophosphate + L-Glutamine (R00253, EC 6.3.1.2). Catalysed by glutamine synthetase: AAEO81_29100.
(2) L-Glutamine <=> Carbamoyl phosphate. 2 ATP + L-Glutamine + HCO3- + H2O <=> 2 ADP + Orthophosphate + L-Glutamate + Carbamoyl phosphate (R00575, EC 6.3.5.5). Catalysed by carbamoyl-phosphate synthase large subunit: carB (AAEO81_26575); carbamoyl-phosphate synthase small subunit: carA (AAEO81_26580).
(3) Carbamoyl phosphate <=> L-Citrulline. Carbamoyl phosphate + L-Ornithine <=> Orthophosphate + L-Citrulline (R01398, EC 2.1.3.3). Catalysed by ornithine carbamoyltransferase: argF (AAEO81_24315).
(4) L-Citrulline <=> N-(L-Arginino)succinate. Reaction R01954.
(5) N-(L-Arginino)succinate <=> L-Arginine. Reaction R01086.
(6) L-Arginine <=> CO2 + Ammonia. Reaction R13308.

Serine biosynthesis, glycerate-3P => serine (module M00020, partly present)
(1) 3-Phospho-D-glycerate <=> 3-Phosphonooxypyruvate. Reaction R01513.
(2) 3-Phosphonooxypyruvate <=> O-Phospho-L-serine. O-Phospho-L-serine + 2-Oxoglutarate <=> 3-Phosphonooxypyruvate + L-Glutamate (R04173, EC 2.6.1.52). Catalysed by phosphoserine aminotransferase: serC.
(3) O-Phospho-L-serine <=> L-Serine. O-Phospho-L-serine + H2O <=> L-Serine + Orthophosphate (R00582, EC 3.1.3.3). Catalysed by phosphoserine phosphatase: serB (AAEO81_27975).

Polyamine biosynthesis, arginine => agmatine => putrescine => spermidine (module M00133, partly present)
(1) L-Arginine <=> Agmatine. L-Arginine <=> Agmatine + CO2 (R00566, EC 4.1.1.19). Catalysed by arginine decarboxylase: speA (AAEO81_27355).
(2) Agmatine <=> Putrescine. Reaction R01157.
(3) New starting compound: S-Adenosyl-L-methionine <=> S-Adenosylmethioninamine. S-Adenosyl-L-methionine + H+ <=> S-Adenosylmethioninamine + CO2 (R00178, EC 4.1.1.50). Catalysed by S-adenosylmethionine decarboxylase: speD (AAEO81_05710).
(4) S-Adenosylmethioninamine + Putrescine <=> Spermidine. Reaction R01920.

Glycogen degradation, glycogen => glucose-6P (module M00855, partly present)
(1) Starch <=> D-Glucose 1-phosphate. Starch + Orthophosphate <=> Amylose + D-Glucose 1-phosphate (R02111, EC 2.4.1.1). Catalysed by glycogen phosphorylase: AAEO81_28775; 4-alpha-glucanotransferase: malQ (AAEO81_18060).
(2) D-Glucose 1-phosphate <=> D-Glucose 6-phosphate (R08639, EC 5.4.2.2). Catalysed by phosphoglucomutase: pgm.

Guanine ribonucleotide degradation, GMP => Urate (module M00959, partly present)
(1) GMP <=> Guanosine. GMP + H2O <=> Guanosine + Orthophosphate (R01227, EC 3.1.3.5, 3.1.3.-). Catalysed by 5'/3'-nucleotidase: surE (AAEO81_24585), surE (AAEO81_26765); GMP/IMP 5'-nucleotidase: yrfG (AAEO81_29485).
(2) Guanosine <=> Guanine. Reaction R02147.
(3) Guanine <=> Xanthine. Guanine + H2O <=> Xanthine + Ammonia (R01676, EC 3.5.4.3). Catalysed by guanine deaminase: guaD (AAEO81_21315).
(4) Xanthine <=> Urate. Reaction R02103 or R02107.

CDP-Abe biosynthesis, Glc-1P => CDP-Abe (module M01030, partly present)
(1) D-Glucose 1-phosphate <=> CDP-glucose. CTP + D-Glucose 1-phosphate <=> Diphosphate + CDP-glucose (R00956, EC 2.7.7.33). Catalysed by glucose-1-phosphate cytidylyltransferase: rfbF (AAEO81_21770).
(2) CDP-glucose <=> CDP-4-dehydro-6-deoxy-D-glucose. CDP-glucose <=> CDP-4-dehydro-6-deoxy-D-glucose + H2O (R02426, EC 4.2.1.45). Catalysed by CDP-glucose 4,6-dehydratase: rfbG (AAEO81_21765).
(3) CDP-4-dehydro-6-deoxy-D-glucose <=> CDP-4-dehydro-3,6-dideoxy-D-glucose. Reaction R03391 or R03392.
(4) CDP-4-dehydro-3,6-dideoxy-D-glucose <=> CDP-abequose. Reaction R08711.

Further reactions
  trans-Hexadec-2-enoyl-CoA <=> (S)-3-Hydroxyhexadecanoyl-CoA. (S)-3-Hydroxyhexadecanoyl-CoA <=> trans-Hexadec-2-enoyl-CoA + H2O (R04738, EC 4.2.1.17). Catalysed by 3-hydroxyacyl-CoA dehydrogenase / enoyl-CoA hydratase / 3-hydroxybutyryl-CoA epimerase: AAEO81_11420; 3-hydroxyacyl-CoA dehydrogenase / enoyl-CoA hydratase / 3-hydroxybutyryl-CoA epimerase / enoyl-CoA isomerase: fadB (AAEO81_19990).
  (S)-3-Hydroxyhexadecanoyl-CoA <=> 3-Oxopalmitoyl-CoA. (S)-3-Hydroxyhexadecanoyl-CoA + NAD+ <=> 3-Oxopalmitoyl-CoA + NADH + H+ (R04737, EC 1.1.1.35). Catalysed by 3-hydroxyacyl-CoA dehydrogenase / enoyl-CoA hydratase / 3-hydroxybutyryl-CoA epimerase: AAEO81_11420; 3-hydroxyacyl-CoA dehydrogenase / enoyl-CoA hydratase / 3-hydroxybutyryl-CoA epimerase / enoyl-CoA isomerase: fadB.
  trans-Tetradec-2-enoyl-CoA <=> (S)-3-Hydroxytetradecanoyl-CoA. (S)-3-Hydroxytetradecanoyl-CoA <=> trans-Tetradec-2-enoyl-CoA + H2O (R04740, EC 4.2.1.17). Catalysed by 3-hydroxyacyl-CoA dehydrogenase / enoyl-CoA hydratase / 3-hydroxybutyryl-CoA epimerase: AAEO81_11420; 3-hydroxyacyl-CoA dehydrogenase / enoyl-CoA hydratase / 3-hydroxybutyryl-CoA epimerase / enoyl-CoA isomerase: fadB.
  (S)-3-Hydroxytetradecanoyl-CoA <=> 3-Oxotetradecanoyl-CoA. (S)-3-Hydroxytetradecanoyl-CoA + NAD+ <=> 3-Oxotetradecanoyl-CoA + NADH (R04739, EC 1.1.1.35). Catalysed by 3-hydroxyacyl-CoA dehydrogenase / enoyl-CoA hydratase / 3-hydroxybutyryl-CoA epimerase: AAEO81_11420; 3-hydroxyacyl-CoA dehydrogenase / enoyl-CoA hydratase / 3-hydroxybutyryl-CoA epimerase / enoyl-CoA isomerase: fadB.
  2-trans-Dodecenoyl-CoA <=> (S)-3-Hydroxydodecanoyl-CoA. (S)-3-Hydroxydodecanoyl-CoA <=> 2-trans-Dodecenoyl-CoA + H2O (R04170, EC 4.2.1.17). Catalysed by 3-hydroxyacyl-CoA dehydrogenase / enoyl-CoA hydratase / 3-hydroxybutyryl-CoA epimerase: AAEO81_11420; 3-hydroxyacyl-CoA dehydrogenase / enoyl-CoA hydratase / 3-hydroxybutyryl-CoA epimerase / enoyl-CoA isomerase: fadB.
  (S)-3-Hydroxydodecanoyl-CoA <=> 3-Oxododecanoyl-CoA. (S)-3-Hydroxydodecanoyl-CoA + NAD+ <=> 3-Oxododecanoyl-CoA + NADH + H+ (R04741, EC 1.1.1.35). Catalysed by 3-hydroxyacyl-CoA dehydrogenase / enoyl-CoA hydratase / 3-hydroxybutyryl-CoA epimerase: AAEO81_11420; 3-hydroxyacyl-CoA dehydrogenase / enoyl-CoA hydratase / 3-hydroxybutyryl-CoA epimerase / enoyl-CoA isomerase: fadB.
  trans-Dec-2-enoyl-CoA <=> (S)-Hydroxydecanoyl-CoA. (S)-Hydroxydecanoyl-CoA <=> trans-Dec-2-enoyl-CoA + H2O (R04744, EC 4.2.1.17). Catalysed by 3-hydroxyacyl-CoA dehydrogenase / enoyl-CoA hydratase / 3-hydroxybutyryl-CoA epimerase: AAEO81_11420; 3-hydroxyacyl-CoA dehydrogenase / enoyl-CoA hydratase / 3-hydroxybutyryl-CoA epimerase / enoyl-CoA isomerase: fadB.
  trans-Oct-2-enoyl-CoA <=> (S)-3-Hydroxyoctanoyl-CoA. (S)-3-Hydroxyoctanoyl-CoA <=> trans-Oct-2-enoyl-CoA + H2O (R04746, EC 4.2.1.17). Catalysed by 3-hydroxyacyl-CoA dehydrogenase / enoyl-CoA hydratase / 3-hydroxybutyryl-CoA epimerase: AAEO81_11420; 3-hydroxyacyl-CoA dehydrogenase / enoyl-CoA hydratase / 3-hydroxybutyryl-CoA epimerase / enoyl-CoA isomerase: fadB.
  (S)-3-Hydroxyoctanoyl-CoA <=> 3-Oxooctanoyl-CoA. (S)-3-Hydroxyoctanoyl-CoA + NAD+ <=> 3-Oxooctanoyl-CoA + NADH + H+ (R04745, EC 1.1.1.35). Catalysed by 3-hydroxyacyl-CoA dehydrogenase / enoyl-CoA hydratase / 3-hydroxybutyryl-CoA epimerase: AAEO81_11420; 3-hydroxyacyl-CoA dehydrogenase / enoyl-CoA hydratase / 3-hydroxybutyryl-CoA epimerase / enoyl-CoA isomerase: fadB.
  trans-Hex-2-enoyl-CoA <=> (S)-Hydroxyhexanoyl-CoA. (S)-Hydroxyhexanoyl-CoA <=> trans-Hex-2-enoyl-CoA + H2O (R04749, EC 4.2.1.17). Catalysed by 3-hydroxyacyl-CoA dehydrogenase / enoyl-CoA hydratase / 3-hydroxybutyryl-CoA epimerase: AAEO81_11420; 3-hydroxyacyl-CoA dehydrogenase / enoyl-CoA hydratase / 3-hydroxybutyryl-CoA epimerase / enoyl-CoA isomerase: fadB.
  (S)-Hydroxyhexanoyl-CoA <=> 3-Oxohexanoyl-CoA. (S)-Hydroxyhexanoyl-CoA + NAD+ <=> 3-Oxohexanoyl-CoA + NADH + H+ (R04748, EC 1.1.1.35). Catalysed by 3-hydroxyacyl-CoA dehydrogenase / enoyl-CoA hydratase / 3-hydroxybutyryl-CoA epimerase: AAEO81_11420; 3-hydroxyacyl-CoA dehydrogenase / enoyl-CoA hydratase / 3-hydroxybutyryl-CoA epimerase / enoyl-CoA isomerase: fadB.
  Crotonoyl-CoA <=> (S)-3-Hydroxybutanoyl-CoA. (S)-3-Hydroxybutanoyl-CoA <=> Crotonoyl-CoA + H2O (R03026, EC 4.2.1.17). Catalysed by 3-hydroxyacyl-CoA dehydrogenase / enoyl-CoA hydratase / 3-hydroxybutyryl-CoA epimerase: AAEO81_11420; 3-hydroxyacyl-CoA dehydrogenase / enoyl-CoA hydratase / 3-hydroxybutyryl-CoA epimerase / enoyl-CoA isomerase: fadB.
  (S)-3-Hydroxybutanoyl-CoA <=> Acetoacetyl-CoA. (S)-3-Hydroxybutanoyl-CoA + NAD+ <=> Acetoacetyl-CoA + NADH + H+ (R01975, EC 1.1.1.35). Catalysed by 3-hydroxyacyl-CoA dehydrogenase / enoyl-CoA hydratase / 3-hydroxybutyryl-CoA epimerase: AAEO81_11420; 3-hydroxyacyl-CoA dehydrogenase / enoyl-CoA hydratase / 3-hydroxybutyryl-CoA epimerase / enoyl-CoA isomerase: fadB.
  Acetyl-CoA <=> Malonyl-CoA. ATP + Acetyl-CoA + HCO3- <=> ADP + Orthophosphate + Malonyl-CoA (R00742, EC 6.4.1.2). Catalysed by acetyl-CoA carboxylase, biotin carboxylase subunit: accC (AAEO81_27420); acetyl-CoA carboxylase carboxyl transferase subunit beta: accD (AAEO81_10015); acetyl-CoA carboxylase biotin carboxyl carrier protein: accB (AAEO81_27415).
  3-Hydroxypropionyl-CoA <=> Propenoyl-CoA. 3-Hydroxypropionyl-CoA <=> Propenoyl-CoA + H2O (R03045, EC 4.2.1.17). Catalysed by 3-hydroxyacyl-CoA dehydrogenase / enoyl-CoA hydratase / 3-hydroxybutyryl-CoA epimerase: AAEO81_11420; 3-hydroxyacyl-CoA dehydrogenase / enoyl-CoA hydratase / 3-hydroxybutyryl-CoA epimerase / enoyl-CoA isomerase: fadB.
  Phosphoenolpyruvate <=> Oxaloacetate. Orthophosphate + Oxaloacetate <=> H2O + Phosphoenolpyruvate + CO2 (R00345, EC 4.1.1.31). Catalysed by phosphoenolpyruvate carboxylase: ppc (AAEO81_24865).
  Pyruvate <=> Oxaloacetate. ATP + Pyruvate + HCO3- <=> ADP + Orthophosphate + Oxaloacetate (R00344, EC 6.4.1.1). Catalysed by pyruvate carboxylase subunit B: oadA (AAEO81_00440).
  Succinate <=> Succinyl-CoA. ATP + Succinate + CoA <=> ADP + Orthophosphate + Succinyl-CoA (R00405, EC 6.2.1.5). Catalysed by succinyl-CoA synthetase alpha subunit: sucD (AAEO81_20465); succinyl-CoA synthetase beta subunit: sucC (AAEO81_20470).
  2-Oxoglutarate <=> L-Glutamate. L-Glutamate + NADP+ + H2O <=> 2-Oxoglutarate + Ammonia + NADPH + H+ (R00248, EC 1.4.1.13). Catalysed by glutamate synthase (NADPH) large chain: gltB (AAEO81_28565).
  D-Erythrose 4-phosphate + Glycerone phosphate <=> Sedoheptulose 1,7-bisphosphate. Sedoheptulose 1,7-bisphosphate <=> Glycerone phosphate + D-Erythrose 4-phosphate (R01829, EC 4.1.2.13). Catalysed by fructose-bisphosphate aldolase, class II: fba.
  7,8-Dihydroneopterin <=> 6-(Hydroxymethyl)-7,8-dihydropterin. 7,8-Dihydroneopterin <=> Glycolaldehyde + 6-(Hydroxymethyl)-7,8-dihydropterin (R03504, EC 4.1.2.25). Catalysed by 7,8-dihydroneopterin aldolase/epimerase/oxygenase: folB (AAEO81_03045).
  6-(Hydroxymethyl)-7,8-dihydropterin <=> 6-Hydroxymethyl-7,8-dihydropterin diphosphate. ATP + 6-(Hydroxymethyl)-7,8-dihydropterin <=> AMP + 6-Hydroxymethyl-7,8-dihydropterin diphosphate (R03503, EC 2.7.6.3). Catalysed by 2-amino-4-hydroxy-6-hydroxymethyldihydropteridine diphosphokinase: folK (AAEO81_03050), folK (AAEO81_04610).
  6-(Hydroxymethyl)-7,8-dihydropterin <=> Dihydropteroate. 6-(Hydroxymethyl)-7,8-dihydropterin + 4-Aminobenzoate <=> Dihydropteroate + H2O (R03066, EC 2.5.1.15). Catalysed by dihydropteroate synthase: folP (AAEO81_26550).
  6-Hydroxymethyl-7,8-dihydropterin diphosphate <=> Dihydropteroate. 6-Hydroxymethyl-7,8-dihydropterin diphosphate + 4-Aminobenzoate <=> Diphosphate + Dihydropteroate (R03067, EC 2.5.1.15). Catalysed by dihydropteroate synthase: folP.
  Dihydrofolate <=> Tetrahydrofolate. Tetrahydrofolate + NAD+ <=> Dihydrofolate + NADH + H+ (R00936, EC 1.5.1.3). Catalysed by dihydromonapterin reductase / dihydrofolate reductase: folM (AAEO81_05330).
  Dihydrofolate <=> Tetrahydrofolate. Tetrahydrofolate + NADP+ <=> Dihydrofolate + NADPH + H+ (R00939, EC 1.5.1.3). Catalysed by dihydromonapterin reductase / dihydrofolate reductase: folM.
  S-Methyl-5-thio-D-ribose 1-phosphate <=> S-Methyl-5-thio-D-ribulose 1-phosphate (R04420, EC 5.3.1.23). Catalysed by methylthioribose-1-phosphate isomerase: mtnA (AAEO81_09415).
  2-Hydroxy-3-keto-5-methylthiopentenyl-1-phosphate <=> 1,2-Dihydroxy-5-(methylthio)pent-1-en-3-one. 2-Hydroxy-3-keto-5-methylthiopentenyl-1-phosphate + H2O <=> 1,2-Dihydroxy-5-(methylthio)pent-1-en-3-one + Orthophosphate (R07394, EC 3.1.3.87). Catalysed by 2-hydroxy-3-keto-5-methylthiopentenyl-1-phosphate phosphatase: AAEO81_24405.
  4-Methylthio-2-oxobutanoic acid <=> L-Methionine. 4-Methylthio-2-oxobutanoic acid + L-Glutamate <=> L-Methionine + 2-Oxoglutarate (R07396, EC 2.6.1.57). Catalysed by aromatic-amino-acid transaminase: AAEO81_20370.
  Cobalt-factor III <=> Cobalt-precorrin 4. S-Adenosyl-L-methionine + Cobalt-factor III + Reduced acceptor <=> S-Adenosyl-L-homocysteine + Cobalt-precorrin 4 + Acceptor (R11580, EC 2.1.1.272). Catalysed by cobalt-precorrin 5A hydrolase / cobalt-factor III methyltransferase / precorrin-3B C17-methyltransferase: cobJ.
  Cobalt-precorrin 4 <=> Cobalt-precorrin 5A. Cobalt-precorrin 4 + S-Adenosyl-L-methionine <=> Cobalt-precorrin 5A + S-Adenosyl-L-homocysteine (R05810, EC 2.1.1.271). Catalysed by precorrin-4/cobalt-precorrin-4 C11-methyltransferase: cobM.
  Cobalt-precorrin 5A <=> Cobalt-precorrin 5B. Cobalt-precorrin 5A + H2O <=> Cobalt-precorrin 5B + Acetaldehyde (R07772, EC 3.7.1.12). Catalysed by cobalt-precorrin 5A hydrolase / cobalt-factor III methyltransferase / precorrin-3B C17-methyltransferase: cobJ.
  Cobalt-dihydro-precorrin 6 <=> Cobalt-precorrin 7. Cobalt-dihydro-precorrin 6 + S-Adenosyl-L-methionine <=> Cobalt-precorrin 7 + S-Adenosyl-L-homocysteine + CO2 (R07774, EC 2.1.1.196). Catalysed by precorrin-6B C5,15-methyltransferase / cobalt-precorrin-6B C5,C15-methyltransferase: cbiE.
  Cobalt-precorrin 7 <=> Cobalt-precorrin 8. Cobalt-precorrin 7 + S-Adenosyl-L-methionine <=> Cobalt-precorrin 8 + S-Adenosyl-L-homocysteine (R07775, EC 2.1.1.289). Catalysed by precorrin-6B C5,15-methyltransferase / cobalt-precorrin-6B C5,C15-methyltransferase: cbiE.
  Cobyrinate <=> Cob(II)yrinate a,c diamide. Cobyrinate + 2 L-Glutamine + 2 ATP + 2 H2O <=> Cob(II)yrinate a,c diamide + 2 L-Glutamate + 2 ADP + 2 Orthophosphate (R05815, EC 6.3.5.11). Catalysed by cobyrinic acid a,c-diamide synthase: AAEO81_09230.
  trans-Anhydromevalonate 5-phosphate <=> Isopentenyl phosphate. trans-Anhydromevalonate 5-phosphate <=> Isopentenyl phosphate + CO2 (R12895, EC 4.1.1.126). Catalysed by flavin prenyltransferase: ubiX.
  Phosphoenolpyruvate <=> Pyruvate. ATP + Pyruvate <=> ADP + Phosphoenolpyruvate (R00200, EC 2.7.1.40). Catalysed by pyruvate kinase: pyk (AAEO81_06580).
  5-Aminopentanamide <=> 5-Aminopentanoate. 5-Aminopentanamide + H2O <=> 5-Aminopentanoate + Ammonia (R02273, EC 3.5.1.30). Catalysed by 5-aminopentanamidase: AAEO81_02945.
  5-Aminopentanoate <=> 5-Oxopentanoate. 5-Aminopentanoate + 2-Oxoglutarate <=> 5-Oxopentanoate + L-Glutamate (R02274, EC 2.6.1.48). Catalysed by 4-aminobutyrate aminotransferase / (S)-3-amino-2-methylpropionate transaminase / 5-aminovalerate transaminase: AAEO81_24410, gabT (AAEO81_30060); 5-aminovalerate/4-aminobutyrate aminotransferase: gabT (AAEO81_01725).
  Glycolate + Oxygen <=> Glyoxylate + Hydrogen peroxide (R00475, EC 1.1.3.15). Catalysed by glycolate dehydrogenase FAD-linked subunit: glcD (AAEO81_12220); glycolate dehydrogenase FAD-binding subunit: glcE (AAEO81_12215); glycolate dehydrogenase iron-sulfur subunit: glcF (AAEO81_12210).
  Malonyl-[acyl-carrier protein] <=> Malonyl-[acp] methyl ester. S-Adenosyl-L-methionine + Malonyl-[acyl-carrier protein] <=> S-Adenosyl-L-homocysteine + Malonyl-[acp] methyl ester (R09543, EC 2.1.1.197). Catalysed by malonyl-CoA O-methyltransferase: bioC (AAEO81_02865).
  Enoylglutaryl-[acp] methyl ester <=> Glutaryl-[acp] methyl ester. Enoylglutaryl-[acp] methyl ester + NADPH + H+ <=> Glutaryl-[acp] methyl ester + NADP+ (R10118, EC 1.3.1.10). Catalysed by enoyl-[acyl-carrier protein] reductase I: fabI.
  Enoylpimeloyl-[acp] methyl ester <=> Pimeloyl-[acyl-carrier protein] methyl ester. Enoylpimeloyl-[acp] methyl ester + NADPH + H+ <=> Pimeloyl-[acyl-carrier protein] methyl ester + NADP+ (R10122, EC 1.3.1.10). Catalysed by enoyl-[acyl-carrier protein] reductase I: fabI.
  GTP <=> 2,5-Diamino-6-(5-phospho-D-ribosylamino)pyrimidin-4(3H)-one. GTP + 4 H2O <=> Formate + 2,5-Diamino-6-(5-phospho-D-ribosylamino)pyrimidin-4(3H)-one + 2 Orthophosphate (R00425, EC 3.5.4.25). Catalysed by GTP cyclohydrolase II: ribA (AAEO81_03665); 3,4-dihydroxy 2-butanone 4-phosphate synthase / GTP cyclohydrolase II: ribBA (AAEO81_03635).
  2,5-Diamino-6-(5-phospho-D-ribosylamino)pyrimidin-4(3H)-one <=> 5-Amino-6-(5'-phosphoribosylamino)uracil. 2,5-Diamino-6-(5-phospho-D-ribosylamino)pyrimidin-4(3H)-one + H2O <=> 5-Amino-6-(5'-phosphoribosylamino)uracil + Ammonia (R03459, EC 3.5.4.26). Catalysed by diaminohydroxyphosphoribosylaminopyrimidine deaminase / 5-amino-6-(5-phosphoribosylamino)uracil reductase: ribD (AAEO81_03625).
  5-Amino-6-(5'-phosphoribosylamino)uracil <=> 5-Amino-6-(5'-phospho-D-ribitylamino)uracil. 5-Amino-6-(5'-phospho-D-ribitylamino)uracil + NADP+ <=> 5-Amino-6-(5'-phosphoribosylamino)uracil + NADPH + H+ (R03458, EC 1.1.1.193). Catalysed by diaminohydroxyphosphoribosylaminopyrimidine deaminase / 5-amino-6-(5-phosphoribosylamino)uracil reductase: ribD.
  D-Ribulose 5-phosphate <=> L-3,4-Dihydroxybutan-2-one 4-phosphate. D-Ribulose 5-phosphate <=> L-3,4-Dihydroxybutan-2-one 4-phosphate + Formate (R07281, EC 4.1.99.12). Catalysed by 3,4-dihydroxy 2-butanone 4-phosphate synthase / GTP cyclohydrolase II: ribBA.
  D-Xylulose <=> D-Xylulose 5-phosphate. ATP + D-Xylulose <=> ADP + D-Xylulose 5-phosphate (R01639, EC 2.7.1.17). Catalysed by xylulokinase: xylB (AAEO81_13030), xylB (AAEO81_14555).
  L-Homocysteine <=> L-Methionine. 5-Methyltetrahydrofolate + L-Homocysteine <=> Tetrahydrofolate + L-Methionine (R00946, EC 2.1.1.13). Catalysed by 5-methyltetrahydrofolate--homocysteine methyltransferase: metH (AAEO81_14715).
  5-Carboxy-2-pentenoyl-CoA <=> (3S)-3-Hydroxyadipyl-CoA. 5-Carboxy-2-pentenoyl-CoA + H2O <=> (3S)-3-Hydroxyadipyl-CoA (R06942, EC 4.2.1.17). Catalysed by 3-hydroxyacyl-CoA dehydrogenase / enoyl-CoA hydratase / 3-hydroxybutyryl-CoA epimerase: AAEO81_11420; 3-hydroxyacyl-CoA dehydrogenase / enoyl-CoA hydratase / 3-hydroxybutyryl-CoA epimerase / enoyl-CoA isomerase: fadB.
  (3S)-3-Hydroxyadipyl-CoA <=> 3-Oxoadipyl-CoA. (3S)-3-Hydroxyadipyl-CoA + NAD+ <=> 3-Oxoadipyl-CoA + NADH + H+ (R06941, EC 1.1.1.35). Catalysed by 3-hydroxyacyl-CoA dehydrogenase / enoyl-CoA hydratase / 3-hydroxybutyryl-CoA epimerase: AAEO81_11420; 3-hydroxyacyl-CoA dehydrogenase / enoyl-CoA hydratase / 3-hydroxybutyryl-CoA epimerase / enoyl-CoA isomerase: fadB.
  Coproporphyrin III <=> Fe-coproporphyrin III. Fe-coproporphyrin III + 2 H+ <=> Coproporphyrin III + Fe2+ (R11329, EC 4.99.1.9). Catalysed by protoporphyrin/coproporphyrin ferrochelatase: hemH.
  N-Acetyl-L-citrulline <=> L-Citrulline. N-Acetyl-L-citrulline + H2O <=> Acetate + L-Citrulline (R09107, EC 3.5.1.16). Catalysed by acetylornithine deacetylase: argE.
